AGORA2 Campylobacter coli LMG 23336: Heme synthesis
Organism: Campylobacter coli LMG 23336
8 reactions and 10 genes.

reaction | equation | compartment | EC | gene rule | PMID
FCLTc: Ferrochelatase, Cytosol | Fe2+ + Protoporphyrin → 2 H+ + Protoheme | cytosol | - | CCO76_RS05305 | -
G1SAT: glutamate-1-semialdehyde aminotransferase | L-Glutamate 1-semialdehyde ⇌ 5-Amino-4-oxopentanoate | cytosol | 5.4.3.8 | CCO76_RS02110 | -
PPBNGS: Porphobilinogen Synthase | 2 5-Amino-4-oxopentanoate → 2 H2O + H+ + Porphobilinogen | cytosol | 4.2.1.24 | CCO76_RS03275 | -
HMBS: Hydroxymethylbilane Synthase | H2O + 4 Porphobilinogen → Hydroxymethylbilane + 4 Ammonium | cytosol | 2.5.1.61, 4.3.1.8 | CCO76_RS05505 | -
UPP3S: Uroporphyrinogen-Iii Synthase | Hydroxymethylbilane → H2O + Uroporphyrinogen III | cytosol | 4.2.1.75 | CCO76_RS04510 or (CCO76_RS01845 or WP_002829456.1 or prpD) | -
UPPDC1: Uroporphyrinogen Decarboxylase (Uroporphyrinogen Iii) | 4 H+ + Uroporphyrinogen III → 4 CO2 + Coproporphyrinogen III | cytosol | 4.1.1.37 | CCO76_RS03790 | -
CPPPGO: Coproporphyrinogen Oxidase (O2 Required) | Coproporphyrinogen III + 2 H+ + O2 → 2 CO2 + 2 H2O + Protoporphyrinogen IX | cytosol | 1.3.3.3 | CCO76_RS06975 | -
UPPDC2b: uroporphyrinogen decarboxylase (uroporphyrinogen I) | UroporphyrinogenI + 4 H+ → 4 CO2 + Coproporphyrinogen I | cytosol | 4.1.1.37 | CCO76_RS03790 | -